Cardiolipin Biosynthesis CL(10:0/i-16:0/22:0/24:0) (SMP0181749, PW183441)

Organism: Homo sapiens
Category: Metabolic

Summary
Cardiolipin (CL) is an important component of the inner mitochondrial membrane where it constitutes about 20% of the total lipid composition. It is essential for the optimal function of numerous enzymes that are involved in mitochondrial energy metabolism (Wikipedia). Cardiolipin biosynthesis occurs mainly in the mitochondria, but there also exists an alternative synthesis route for CDP-diacylglycerol that takes place in the endoplasmic reticulum. This second route may supplement this pathway. All membrane-localized enzymes are coloured dark green in the image. First, dihydroxyacetone phosphate (or glycerone phosphate) from glycolysis is used by the cytosolic enzyme glycerol-3-phosphate dehydrogenase [NAD(+)] to synthesize sn-glycerol 3-phosphate. Second, the mitochondrial outer membrane enzyme glycerol-3-phosphate acyltransferase esterifies an acyl-group to the sn-1 position of sn-glycerol 3-phosphate to form 1-acyl-sn-glycerol 3-phosphate (lysophosphatidic acid or LPA). Third, the enzyme 1-acyl-sn-glycerol-3-phosphate acyltransferase converts LPA into phosphatidic acid (PA or 1,2-diacyl-sn-glycerol 3-phosphate) by esterifying an acyl-group to the sn-2 position of the glycerol backbone. PA is then transferred to the inner mitochondrial membrane to continue cardiolipin synthesis. Fourth, magnesium-dependent phosphatidate cytidylyltransferase catalyzes the conversion of PA into CDP-diacylglycerol. Fifth, CDP-diacylglycerol--glycerol-3-phosphate 3-phosphatidyltransferase synthesizes phosphatidylglycerophosphate (PGP). Sixth, phosphatidylglycerophosphatase and protein-tyrosine phosphatase dephosphorylates PGP to form phosphatidylglycerol (PG). Last, cardiolipin synthase catalyzes the synthesis of cardiolipin by transferring a phosphatidyl group from a second CDP-diacylglycerol to PG. It requires a divalent metal cation cofactor.

Reactions among these elements
1. Dihydroxyacetone phosphate + NADH => Glycerol 3-phosphate + NAD; catalysed by Glycerol-3-phosphate dehydrogenase [NAD(+)], cytoplasmic (GPD1)
2. Decanoyl-CoA + Glycerol 3-phosphate => Coenzyme A + LysoPA(10:0/0:0); catalysed by Glycerol-3-phosphate acyltransferase (GPAM), glycerol-3-phosphate acyltransferase
3. LysoPA(10:0/0:0) + Isohexadecanoyl-CoA => Coenzyme A + PA(10:0/i-16:0); catalysed by 1-Acyl-sn-glycerol-3-phosphate acyltransferase epsilon

Proteins
Glycerol-3-phosphate dehydrogenase [NAD(+)], cytoplasmic (GPD1, P21695); 1-Acyl-sn-glycerol-3-phosphate acyltransferase epsilon (AGPAT5, Q9NUQ2); Phosphatidate cytidylyltransferase 2 (CDS2, O95674); CDP-diacylglycerol--glycerol-3-phosphate 3-phosphatidyltransferase, mitochondrial (PGS1, Q32NB8); Phosphatidylglycerophosphatase and protein-tyrosine phosphatase 1 (PTPMT1, Q8WUK0); Cardiolipin synthase (CRLS1, Q9UJA2); Glycerol-3-phosphate acyltransferase

Genes in the diagram
GPAM

Metabolites
CDP-DG(22:0/24:0); Coenzyme A; Cytidine monophosphate; Cytidine triphosphate; Decanoyl-CoA; Dihydroxyacetone phosphate; Glycerol 3-phosphate; Hydrogen Ion; Isohexadecanoyl-CoA; LysoPA(10:0/0:0); NAD; NADH; PA(10:0/i-16:0); PG(16:0/16:0); Phosphate; Pyrophosphate; Water

References
PMID 16678169, PMID 21173190, PMID 22409430, PMID 18238778, PMID 16460752, PMID 24549054, PMID 7772607, PMID 14702039, PMID 17974005